Nucleotide excision repair - Synechococcus sp. WH 8109
KEGG pathway syh03420
Organism: Synechococcus sp. WH 8109 (Prokaryotes > Bacteria > Cyanobacteriota > Synechococcus)
Derived from the reference map by orthology, which does not show that the pathway is active here.
Class: Genetic Information Processing > Replication and repair

Nucleotide excision repair (NER) is a mechanism to recognize and repair bulky DNA damage caused by compounds, environmental carcinogens, and exposure to UV-light. In humans hereditary defects in the NER pathway are linked to at least three diseases: xeroderma pigmentosum (XP), Cockayne syndrome (CS), and trichothiodystrophy (TTD). The repair of damaged DNA involves at least 30 polypeptides within two different sub-pathways of NER known as transcription-coupled repair (TCR-NER) and global genome repair (GGR-NER). TCR refers to the expedited repair of lesions located in the actively transcribed strand of genes by RNA polymerase II (RNAP II). In GGR-NER the first step of damage recognition involves XPC-hHR23B complex together with XPE complex (in prokaryotes, uvrAB complex). The following steps of GGR-NER and TCR-NER are similar.

Genes
* Syncc8109_1387: transcription-repair coupling factor [K03723; EC 5.6.2.4]
* uvrA (Syncc8109_2760): excinuclease ABC, A subunit [K03701]
* uvrB (Syncc8109_0087): excinuclease ABC, B subunit [K03702]
* uvrC (Syncc8109_1295): excinuclease ABC, C subunit [K03703]
* pcrA (Syncc8109_0179): ATP-dependent DNA helicase PcrA [K03657; EC 5.6.2.4]
* Syncc8109_2629: DNA ligase, NAD-dependent [K01972; EC 6.5.1.2]
